Path2Models BMID000000142416: Lysine biosynthesis
Organism: Listeria monocytogenes FSL R2-561
17 reactions and 18 genes.
The model assigns no subsystems; reactions are grouped by the KEGG pathway of their KEGG reaction, so a group may be only a fragment of its pathway. Arrows are two-way because the pipeline did not curate directions.

1. ATP:L-aspartate 4-phosphotransferase, EC 2.7.2.4
   ATP + L-aspartate(1-) ⇌ 4-phosphonato-L-aspartic acid(2-) + ADP  (intracellular)
   Genes: LMKG_00779 or LMKG_03040 or LMKG_03118

2. L-Aspartate-4-semialdehyde:NADP+ oxidoreductase (phosphorylating), EC 1.2.1.11
   H(+) + 4-phosphonato-L-aspartic acid(2-) + NADPH ⇌ L-aspartate 4-semialdehyde + NADP(+) + phosphate  (intracellular)
   Genes: LMKG_00778

3. L-Homoserine:NAD+ oxidoreductase, EC 1.1.1.3
   H(+) + NADH(2-) + L-aspartate 4-semialdehyde ⇌ L-homoserine zwitterion + NAD(+)  (intracellular)
   Genes: LMKG_02483

4. L-homoserine:NADP+ oxidoreductase, EC 1.1.1.3
   H(+) + L-aspartate 4-semialdehyde + NADPH ⇌ L-homoserine zwitterion + NADP(+)  (intracellular)
   Genes: LMKG_02483

5. 2,3,4,5-Tetrahydrodipicolinate:NADP+ oxidoreductase, EC 1.3.1.26
   H(+) + NADPH + (S)-2,3-dihydrodipicolinate ⇌ (S)-2,3,4,5-tetrahydrodipicolinate(2-) + NADP(+)  (intracellular)
   Genes: LMKG_00427

6. LysW-gamma-L-alpha-aminoadipate 6-semialdehyde:NADP+ 6-oxidoreductase (phosphorylating), EC 1.2.1.-
   H(+) + LysW-gamma-L-alpha-aminoadipyl 6-phosphate + NADPH ⇌ 2 H(+) + LysW-gamma-L-alpha-aminoadipate 6-semialdehyde + NADP(+) + phosphate  (intracellular)
   Genes: LMKG_03140

7. 2,3,4,5-Tetrahydrodipicolinate:NAD+ oxidoreductase, EC 1.3.1.26
   H(+) + NADH(2-) + (S)-2,3-dihydrodipicolinate ⇌ (S)-2,3,4,5-tetrahydrodipicolinate(2-) + NAD(+)  (intracellular)
   Genes: LMKG_00427

8. Acetyl-CoA:L-2,3,4,5-tetrahydrodipicolinate N2-acetyltransferase, EC 2.3.1.89
   H2O + acetyl-CoA(4-) + (S)-2,3,4,5-tetrahydrodipicolinate(2-) ⇌ CoA + (S)-2-acetamido-6-oxopimelate(2-)  (intracellular)
   Genes: LMKG_01913

9. R04467, EC 2.6.1.-
   (S)-2-acetamido-6-oxopimelate(2-) + L-glutamate ⇌ N-acetyl-LL-2,6-diaminopimelate(1-) + 2-oxoglutarate  (intracellular)
   Genes: LMKG_01918

10. N6-Acetyl-LL-2,6-diaminoheptanedioate amidohydrolase, EC 3.5.1.47
   acetate + (2S,6S)-2,6-diaminopimelic acid dizwitterion ⇌ N-acetyl-LL-2,6-diaminopimelate(1-) + H2O  (intracellular)
   Genes: LMKG_01912

11. L-aspartate-4-semialdehyde hydro-lyase [adding pyruvate and cyclizing; (2S,4S)-4-hydroxy-2,3,4,5-tetrahydrodipicolinate-forming], EC 4.3.3.-, 4.3.3.7
   pyruvate + L-aspartate 4-semialdehyde ⇌ H(+) + H2O + (4S)-4-hydroxy-2,3,4,5-tetrahydro-(2S)-dipicolinate  (intracellular)
   Genes: LMKG_00780

12. UDP-N-acetylmuramoyl-L-alanyl-D-glutamyl-meso-2,6-diaminoheptanedioate:D-alanyl-D-alanine ligase(ADP-forming), EC 6.3.2.10, 6.3.2.15
   H(+) + UDP-N-acetylmuramoyl-L-alanyl-D-glutamyl-6-carboxy-L-lysyl-D-alanyl-D-alanine + ADP + phosphate ⇌ UDP-N-acetylmuramoyl-L-alanyl-D-gamma-glutamyl-meso-2,6-diaminoheptanedioate(4-) + ATP + D-alanyl-D-alanine  (intracellular)
   Genes: LMKG_02439

13. UDP-N-acetylmuramoyl-L-alanyl-D-glutamate:(L)-meso-2,6-diaminoheptanedioate gamma-ligase (ADP-forming), EC 6.3.2.13
   H(+) + UDP-N-acetylmuramoyl-L-alanyl-D-gamma-glutamyl-meso-2,6-diaminoheptanedioate(4-) + ADP + phosphate ⇌ ATP + meso-2,6-diaminopimelic acid dizwitterion + UDP-N-acetylmuramoyl-L-alanyl-D-glutamate(4-)  (intracellular)
   Genes: LMKG_00286

14. LL-2,6-Diaminoheptanedioate 2-epimerase, EC 5.1.1.7
   (2S,6S)-2,6-diaminopimelic acid dizwitterion ⇌ meso-2,6-diaminopimelic acid dizwitterion  (intracellular)
   Genes: LMKG_00306

15. meso-2,6-diaminoheptanedioate carboxy-lyase (L-lysine-forming), EC 4.1.1.20
   H(+) + meso-2,6-diaminopimelic acid dizwitterion ⇌ CO(2) + L-lysinium(1+)  (intracellular)
   Genes: LMKG_00378

16. N-Succinyl-LL-2,6-diaminoheptanedioate amidohydrolase, EC 3.5.1.18
   succinate(2-) + (2S,6S)-2,6-diaminopimelic acid dizwitterion ⇌ N-(3-carboxylatopropionyl)-LL-2,6-diaminopimelate(2-) + H2O  (intracellular)
   Genes: LMKG_00580 or LMKG_01659

17. 2-Hydroxybutane-1,2,4-tricarboxylate hydro-lyase, EC 4.2.1.114, 4.2.1.36, 4.2.1.79
   H2O + but-1-ene-1,2,4-tricarboxylate ⇌ (2R)-homocitrate  (intracellular)
   Genes: LMKG_00559